Phenylalanine metabolism in Streptococcus macedonicus
Subsystem of 59310.0 (lanl/friendlyNets), a genome-scale metabolic model of Streptococcus macedonicus. It holds 3 reactions and 7 genes.
The model file names no subsystems; reactions are grouped by the subsystem or pathway that their identifiers have in BiGG, VMH, KEGG or MetaCyc, so a group may be only a fragment of its pathway.

reaction | equation | compartment | EC | gene rule | PMID
2-phenylacetamide amidohydrolase | 2-Phenylacetamide + H2O + H+ <-> PACT + NH3 | cytosol | 3.5.1.4 | WP_014294222.1 | -
acetaldehyde:NAD+ oxidoreductase (CoA-acetylating) | Acetaldehyde + NAD + CoA <-> NADH + Acetyl-CoA + H+ | cytosol | 1.2.1.10 | WP_265644056.1 | -
L-Phenylalanine:2-oxoglutarate aminotransferase | 2-Oxoglutarate + L-Phenylalanine <-> L-Glutamate + Phenylpyruvate | cytosol | 2.6.1.1, 2.6.1.5, 2.6.1.57 | WP_014293715.1 or WP_014293821.1 or PY824_RS08055 or PY824_RS07035 or WP_014294932.1 | -

Genes: WP_014294222.1, WP_265644056.1, WP_014293715.1, WP_014293821.1, PY824_RS08055, PY824_RS07035, WP_014294932.1